One subsystem of SRR9206140.asm1 (Gibbons-Lab/2021_microbiome_course_data), a genome-scale metabolic model of an organism or community that the file does not name: 4 reactions and 8 genes.
The model file names no subsystems; reactions are grouped by the subsystem or pathway that their identifiers have in BiGG, VMH, KEGG or MetaCyc, so a group may be only a fragment of its pathway.

1. Fatty acid biosynthesis (n-C14:1)
   Dodecanoyl-ACP (n-C12:0ACP) + 2 H+ + Malonyl-[acyl-carrier protein] + NADPH -> Acyl carrier protein + CO2 + H2O + NADP+ + Cis-tetradec-7-enoyl-[acyl-carrier protein] (n-C14:1)  (cytosol)
   Genes: (k141_112_80 and k141_138_67 and k141_57_14 and k141_85_6 and k141_91_9) or (k141_128_146 and k141_138_67 and k141_57_14 and k141_85_6 and k141_91_9)

2. B-ketoacyl synthetase (octadecanoate), EC 2.3.1.41
   Acetyl-CoA + 23 H+ + 8 Malonyl CoA + 16 NADPH -> 8 CO2 + 9 CoA + 7 H2O + 16 NADP+ + Octadecanoate (n-C18:0)  (cytosol)
   Genes: (k141_112_80 and k141_138_67 and k141_27_107 and k141_85_6) or (k141_112_80 and k141_138_67 and k141_4_3 and k141_85_6 and k141_91_9)

3. B-ketoacyl synthetase (n-C18:1)
   Acetyl-CoA + 22 H+ + 8 Malonyl CoA + 15 NADPH -> 8 CO2 + 9 CoA + 7 H2O + 15 NADP+ + Octadecenoate (n-C18:1)  (cytosol)
   Genes: (k141_112_80 and k141_138_67 and k141_27_107 and k141_85_6) or (k141_112_80 and k141_138_67 and k141_4_3 and k141_85_6 and k141_91_9)

4. B-ketoacyl synthetase (n-C16:1)
   Acetyl-CoA + 19 H+ + 7 Malonyl CoA + 13 NADPH -> 7 CO2 + 8 CoA + 6 H2O + Hexadecenoate (n-C16:1) + 13 NADP+  (cytosol)
   Genes: (k141_112_80 and k141_138_67 and k141_27_107 and k141_85_6) or (k141_112_80 and k141_138_67 and k141_4_3 and k141_85_6 and k141_91_9)

Genes: k141_112_80, k141_138_67, k141_57_14, k141_85_6, k141_91_9, k141_128_146, k141_27_107, k141_4_3

Subsystem: Fatty acid synthesis